One subsystem of PnecC-FNE-F8 (celawson87/reverseEcology), a genome-scale metabolic model of an organism or community that the file does not name: 33 reactions and 30 genes.
The model file names no subsystems; reactions are grouped by the subsystem or pathway that their identifiers have in BiGG, VMH, KEGG or MetaCyc, so a group may be only a fragment of its pathway.

1. ATP:nucleoside-diphosphate phosphatransferase, EC 2.7.4.6
   ATP + UDP ⇌ ADP + UTP  (cytosol)
   Genes: PnecC-FNE-F8_CDS_2547

2. UTP:ammonia ligase(ADP-forming), EC 6.3.4.2
   ATP + NH3 + UTP ⇌ ADP + Phosphate + CTP + 2 H+  (cytosol)
   Genes: PnecC-FNE-F8_CDS_3000

3. ATP:nucleoside-diphosphate phosphatransferase, EC 2.7.4.6
   ATP + CDP ⇌ ADP + CTP  (cytosol)
   Genes: PnecC-FNE-F8_CDS_2547

4. CTP aminohydrolase, EC 3.5.4.13
   H2O + CTP + H+ → NH3 + UTP  (cytosol)
   Genes: PnecC-FNE-F8_CDS_3643

5. UTP:ammonia ligase(ADP-forming), EC 6.3.4.2
   H2O + ATP + L-Glutamine + UTP → ADP + Phosphate + L-Glutamate + CTP + 2 H+  (cytosol)
   Genes: PnecC-FNE-F8_CDS_3000

6. ATP:CMP phosphotransferase, EC 2.7.4.14, 2.7.4.25
   ATP + dCMP ⇌ ADP + dCDP  (cytosol)
   Genes: PnecC-FNE-F8_CDS_4399

7. ATP:nucleoside-diphosphate phosphatransferase, EC 2.7.4.6
   ATP + dCDP ⇌ ADP + dCTP  (cytosol)
   Genes: PnecC-FNE-F8_CDS_2547

8. dCTP aminohydrolase, EC 3.5.4.13
   H2O + H+ + dCTP → NH3 + dUTP  (cytosol)
   Genes: PnecC-FNE-F8_CDS_3643

9. ATP:nucleoside-diphosphate phosphatransferase, EC 2.7.4.6
   ATP + dUDP ⇌ ADP + dUTP  (cytosol)
   Genes: PnecC-FNE-F8_CDS_2547

10. dUTP nucleotidohydrolase, EC 3.6.1.19, 3.6.1.23
   H2O + dUTP → PPi + dUMP  (cytosol)
   Genes: PnecC-FNE-F8_CDS_4582

11. 5,10-Methylenetetrahydrofolate:dUMP C-methyltransferase, EC 2.1.1.45
   5-10-Methylenetetrahydrofolate + dUMP → dTMP + Dihydrofolate  (cytosol)
   Genes: PnecC-FNE-F8_CDS_3566

12. ATP:dTMP phosphotransferase, EC 2.7.4.12, 2.7.4.13, 2.7.4.9
   ATP + dTMP ⇌ ADP + dTDP  (cytosol)
   Genes: PnecC-FNE-F8_CDS_4683

13. ATP:nucleoside-diphosphate phosphatransferase, EC 2.7.4.6
   ATP + dTDP ⇌ ADP + TTP  (cytosol)
   Genes: PnecC-FNE-F8_CDS_2547

14. Thymidylate 5'-phosphohydrolase, EC 3.1.3.35, 3.1.3.5
   H2O + dTMP → Phosphate + H+ + Thymidine  (cytosol)
   Genes: PnecC-FNE-F8_CDS_4095

15. 5'-nucleotidase (dUMP), EC 3.1.3.5
   H2O + dUMP → Phosphate + H+ + Deoxyuridine  (cytosol)
   Genes: PnecC-FNE-F8_CDS_4095 or PnecC-FNE-F8_CDS_2553

16. UMP:pyrophosphate phosphoribosyltransferase, EC 2.4.2.9
   Uracil + PRPP → PPi + UMP  (cytosol)
   Genes: PnecC-FNE-F8_CDS_2828 and PnecC-FNE-F8_CDS_2828

17. Uridine 5'-monophosphate phosphohydrolase, EC 3.1.3.5
   H2O + UMP → Phosphate + H+ + Uridine  (cytosol)
   Genes: PnecC-FNE-F8_CDS_4095

18. Uracil hydro-lyase (adding D-ribose 5-phosphate), EC 3.2.-.-, 4.2.1.70
   Uracil + ribose-5-phosphate → H2O + Pseudouridine 5'-phosphate  (cytosol)
   Genes: ((PnecC-FNE-F8_CDS_4263 or PnecC-FNE-F8_CDS_2466) and PnecC-FNE-F8_CDS_3774) or unknown genes and PnecC-FNE-F8_CDS_3976 and PnecC-FNE-F8_CDS_2976 and PnecC-FNE-F8_CDS_3769 and PnecC-FNE-F8_CDS_3557)

19. (S)-Dihydroorotate:oxygen oxidoreductase, EC 1.3.3.1, 1.3.98.1
   O2 + S-Dihydroorotate → H2O2 + Orotate  (cytosol)
   Genes: PnecC-FNE-F8_CDS_2496

20. Orotidine-5'-phosphate:pyrophosphate phosphoribosyltransferase, EC 2.4.2.10
   PRPP + Orotate → PPi + Orotidylic acid  (cytosol)
   Genes: PnecC-FNE-F8_CDS_4229

21. Orotidine-5'-phosphate carboxy-lyase, EC 4.1.1.23
   H+ + Orotidylic acid → CO2 + UMP  (cytosol)
   Genes: PnecC-FNE-F8_CDS_2801

22. Cytidine-5'-monophosphate phosphohydrolase, EC 3.1.3.5, 3.1.3.91
   H2O + CMP → Phosphate + H+ + Cytidine  (cytosol)
   Genes: PnecC-FNE-F8_CDS_4095

23. ITP:cytidine 5'-phosphotransferase, EC 2.7.1.48
   ITP + Cytidine ⇌ CMP + IDP  (cytosol)
   Genes: PnecC-FNE-F8_CDS_4399

24. ATP:CMP phosphotransferase, EC 2.7.4.14, 2.7.4.25
   ATP + CMP ⇌ ADP + CDP  (cytosol)
   Genes: PnecC-FNE-F8_CDS_4399

25. 2'-Deoxycytidine diphosphate:oxidized-thioredoxin 2'-oxidoreductase, EC 1.17.4.1
   CDP + trdrd → H2O + dCDP + trdox  (cytosol)
   Genes: PnecC-FNE-F8_CDS_3008 or PnecC-FNE-F8_CDS_3009

26. TRDR, EC 1.6.4.5, 1.8.1.9
   NADPH + H+ + trdox ⇌ NADP + trdrd  (cytosol)
   Genes: PnecC-FNE-F8_CDS_2960 or PnecC-FNE-F8_CDS_3694 or PnecC-FNE-F8_CDS_3565

27. 2'-Deoxyuridine 5'-diphosphate:oxidized-thioredoxin, EC 1.17.4.1
   UDP + trdrd → H2O + dUDP + trdox  (cytosol)
   Genes: PnecC-FNE-F8_CDS_3008 or PnecC-FNE-F8_CDS_3009

28. 2'-Deoxycytidine 5'-monophosphate phosphohydrolase, EC 3.1.3.-, 3.1.3.5
   H2O + dCMP → Phosphate + H+ + Deoxycytidine  (cytosol)
   Genes: PnecC-FNE-F8_CDS_4095

29. (S)-Dihydroorotate amidohydrolase, EC 3.5.2.3
   H2O + S-Dihydroorotate ⇌ H+ + N-Carbamoyl-L-aspartate  (cytosol)
   Genes: PnecC-FNE-F8_CDS_4082

30. N-Carbamoyl-beta-alanine amidohydrolase, EC 3.5.1.6
   H2O + 2 H+ + 3-Ureidopropanoate → CO2 + NH3 + beta-Alanine  (cytosol)
   Genes: PnecC-FNE-F8_CDS_705

31. 3-Ureidoisobutyrate amidohydrolase, EC 3.5.1.6
   H2O + 2 H+ + 3-Ureidoisobutyrate → CO2 + NH3 + 3-Aminoisobutanoate  (cytosol)
   Genes: PnecC-FNE-F8_CDS_705

32. Carbon-dioxide:L-glutamine amido-ligase (ADP-forming,, EC 6.3.5.5
   H2O + 2 ATP + L-Glutamine + H2CO3 → 2 ADP + Phosphate + L-Glutamate + H+ + Carbamoylphosphate  (cytosol)
   Genes: PnecC-FNE-F8_CDS_3251 and PnecC-FNE-F8_CDS_3250

33. Carbamoyl-phosphate:L-aspartate carbamoyltransferase, EC 2.1.3.2
   L-Aspartate + Carbamoylphosphate → Phosphate + 2 H+ + N-Carbamoyl-L-aspartate  (cytosol)
   Genes: PnecC-FNE-F8_CDS_2829

Subsystem: Pyrimidine metabolism